One subsystem of AGORA2 Klebsiella pneumoniae 342, a genome-scale metabolic model of Klebsiella pneumoniae 342, version 2.01: 33 reactions and 66 genes.
Reactions are grouped by the subsystem they have in other AGORA2 strains.

reaction | equation | compartment | EC | gene rule | PMID
5-dehydro-D-gluconate reductase | 5-Dehydro-D-gluconate + H+ + NADPH <-> D-gluconate + NADP+ | cytoplasm | 1.1.1.69 | KPK_RS22305 or WP_008807482.1 | -
gluconate 2-dehydrogenase (acceptor) | FAD + D-gluconate -> 2-Dehydro-D-gluconate + FADH2 | cytoplasm | 1.1.99.3 | KPK_RS10770 or KPK_RS10765 or KPK_RS10775 | -
D-gluconate:NAPD oxidoreductase | D-gluconate + NADP+ <-> 2-Dehydro-D-gluconate + H+ + NADPH | cytoplasm | 1.1.1.215 | WP_041165352.1 or WP_002908285.1 | -
D-Glucono-1,5-lactone lactonohydrolase | Gluconolactone + H2O <-> D-gluconate + H+ | cytoplasm | 3.1.1.17 | WP_012540844.1 or WP_008806830.1 or KPK_RS00550 or KPK_RS24760 | -
Gluconate dehydratase | D-gluconate -> 2-Dehydro-3-deoxy-D-gluconate + H2O | cytoplasm | 4.2.1.39 | WP_012540489.1 or KPK_RS11745 | -
gluconokinase | ATP + D-gluconate -> 6-Phospho-D-gluconate + ADP + H+ | cytoplasm | 2.7.1.12 | WP_012540395.1 or KPK_RS22310 or KPK_RS01540 or KPK_RS22310 or KPK_RS01540 or WP_012540395.1 | -
6-phosphogluconate dehydratase | 6-Phospho-D-gluconate -> 2-Dehydro-3-deoxy-D-gluconate 6-phosphate + H2O | cytoplasm | 4.2.1.12 | 507522.6.2045_2.peg | -
2-dehydro-3-deoxy-D-gluconate-6-phosphate | 2-Dehydro-3-deoxy-D-gluconate 6-phosphate <-> Glyceraldehyde 3-phosphate + Pyruvate | cytoplasm | 4.1.2.14 | 507522.6.2046_1.peg | -
2-Deoxy-D-ribose-5-phosphate acetaldehyde-lyase | 2-deoxy-D-ribose 5-phosphate(2-) <-> Acetaldehyde + Glyceraldehyde 3-phosphate | cytoplasm | 4.1.2.4 | KPK_RS22650 | -
Transaldolase | Glyceraldehyde 3-phosphate + Sedoheptulose 7-phosphate <-> D-Erythrose 4-phosphate + D-Fructose 6-phosphate | cytoplasm | 2.2.1.2 | 507522.6.1506_41.peg or 507522.6.3446_41.peg or 507522.6.4662_41.peg or 507522.6.5289_41.peg | -
Sedoheptulose 1,7-bisphosphate D-glyceraldehyde-3-phosphate-lyase | Sedoheptulose 1,7-bisphosphate <-> Dihydroxyacetone phosphate + D-Erythrose 4-phosphate | cytoplasm | 4.1.2.13 | KPK_RS20565 or KPK_RS03605 or KPK_RS07810 | -
Transketolase | D-Erythrose 4-phosphate + D-xylulose 5-phosphate(2-) <-> D-Fructose 6-phosphate + Glyceraldehyde 3-phosphate | cytoplasm | 2.2.1.1 | 507522.6.1505_42.peg or 507522.6.23_42.peg or 507522.6.3445_42.peg or 507522.6.3751_43.peg or 507522.6.3752_44.peg or 507522.6.3970_43.peg or 507522.6.3971_44.peg or 507522.6.949_42.peg | -
D-xylulose-5-phosphate:thiamin diphosphate glycolaldehydetransferase | H+ + Thiamine diphosphate + D-xylulose 5-phosphate(2-) <-> alpha,beta-Dihydroxyethyl-ThDP + Glyceraldehyde 3-phosphate | cytoplasm | - | WP_012542697.1 | -
Transketolase | alpha-D-Ribose 5-phosphate + D-xylulose 5-phosphate(2-) <-> Glyceraldehyde 3-phosphate + Sedoheptulose 7-phosphate | cytoplasm | 2.2.1.1 | 507522.6.1505_42.peg or 507522.6.23_42.peg or 507522.6.3445_42.peg or 507522.6.3751_43.peg or 507522.6.3752_44.peg or 507522.6.3970_43.peg or 507522.6.3971_44.peg or 507522.6.949_42.peg | -
ATPSedoheptulose 7-phosphate 1-phosphotransferase | ATP + Sedoheptulose 7-phosphate -> ADP + H+ + Sedoheptulose 1,7-bisphosphate | cytoplasm | 2.7.1.11 | KPK_RS26065 or KPK_RS25910 | -
Phosphogluconate Dehydrogenase | 6-Phospho-D-gluconate + NADP+ -> CO2 + NADPH + D-ribulose 5-phosphate(2-) | cytoplasm | 1.1.1.351, 1.1.1.44 | 507522.6.1813_18.peg | -
Ribulose 5-Phosphate 3-Epimerase | D-ribulose 5-phosphate(2-) <-> D-xylulose 5-phosphate(2-) | cytoplasm | 5.1.3.1 | WP_004202179.1 or KPK_RS01765 | -
Ribose-5-Phosphate Isomerase | alpha-D-Ribose 5-phosphate <-> D-ribulose 5-phosphate(2-) | cytoplasm | 5.3.1.6 | 507522.6.3447_40.peg or 507522.6.957_39.peg | -
Deoxyribokinase | ATP + 2-deoxy-D-ribose -> 2-deoxy-D-ribose 5-phosphate(2-) + ADP + H+ | cytoplasm | 2.7.1.15 | KPK_RS26245 or KPK_RS20560 or KPK_RS12670 or KPK_RS18675 or WP_012541288.1 or WP_008804868.1 or WP_012543296.1 | -
2-Deoxy-D-Ribose 1-Phosphate 1, 5-Phosphomutase Ec:5.4.2.7 | 2-Deoxy-D-ribose 1-phosphate <-> 2-deoxy-D-ribose 5-phosphate(2-) | cytoplasm | 5.4.2.7 | WP_012542922.1 or KPK_RS22640 or KPK_RS24295 | -
beta-D-Glucose-6-phosphateNADP+ 1-oxoreductase | beta-D-glucose 6-phosphate + NADP+ <-> 6-phospho-D-glucono-1,5-lactone + H+ + NADPH | cytoplasm | 1.1.1.49 | 507522.6.2044_46.peg | -
6-Phosphogluconolactonase | 6-phospho-D-glucono-1,5-lactone + H2O -> 6-Phospho-D-gluconate + H+ | cytoplasm | 3.1.1.31 | 507522.6.3807_32.peg | -
glucose 6-phosphate dehydrogenase | D-Glucose 6-phosphate + NADP+ -> 6-phospho-D-glucono-1,5-lactone + H+ + NADPH | cytoplasm | - | 507522.6.2044_46.peg | -
Glucose dehydrogenase (ubiquinone-8 as acceptor), periplasmatic | D-glucose [periplasm] + H2O [periplasm] + Ubiquinone-8 [cytoplasm] -> D-gluconate [periplasm] + H+ [periplasm] + Ubiquinol-8 [cytoplasm] | several | - | - | -
beta-D-Glucose:quinone 1-oxoreductase (menaquinone) | beta D-glucose + Menaquinone 8 <-> Gluconolactone + Menaquinol 8 | cytoplasm | - | 507522.6.4524_17.peg | -
beta-D-Glucose:quinone 1-oxoreductase (ubiquinone), irreversible | beta D-glucose + Ubiquinone-8 -> Gluconolactone + Ubiquinol-8 | cytoplasm | - | 507522.6.4524_17.peg | -
ATP:Sedoheptulose 1-Phosphotransferase | Sedoheptulose + ATP <-> Sedoheptulose 1-phosphate + ADP + H+ | cytoplasm | 2.7.1.3 | KPK_RS25245 | -
Phosphopentomutase | alpha-D-Ribose 1-phosphate <-> alpha-D-Ribose 5-phosphate | cytoplasm | 5.4.2.-, 5.4.2.2, 5.4.2.7 | KPK_RS22640 or WP_012542922.1 or KPK_RS24295 | -
Phosphoribosylpyrophosphate Synthetase | ATP + alpha-D-Ribose 5-phosphate <-> AMP + H+ + 5-Phospho-alpha-D-ribose 1-diphosphate | cytoplasm | 2.7.6.1 | WP_002910407.1 or KPK_RS09915 or WP_012540728.1 | -
Ribokinase | ATP + D-ribose -> ADP + H+ + alpha-D-Ribose 5-phosphate | cytoplasm | 2.7.1.15 | KPK_RS18675 or KPK_RS26245 or KPK_RS20560 or KPK_RS12670 or WP_012543296.1 or WP_008804868.1 or WP_012541288.1 | -
D-Ribulokinase | ATP + D-ribulose -> ADP + H+ + D-ribulose 5-phosphate(2-) | cytoplasm | 2.7.1.47 | KPK_RS22185 or WP_012542869.1 or WP_012541053.1 or KPK_RS07800 | -
L-ribulokinase (L-ribulose) | ATP + L-Ribulose -> ADP + H+ + L-Ribulose 5-phosphate | cytoplasm | 2.7.1.16 | KPK_RS22185 or WP_012542869.1 | -
Xylulokinase | ATP + D-xylulose -> ADP + H+ + D-xylulose 5-phosphate(2-) | cytoplasm | 2.7.1.17 | KPK_RS21160 or KPK_RS07825 or KPK_RS00875 | -

Genes: KPK_RS22305, WP_008807482.1, KPK_RS10770, KPK_RS10765, KPK_RS10775, KPK_RS26245, KPK_RS20560, KPK_RS12670, KPK_RS18675, WP_012541288.1, WP_008804868.1, WP_012543296.1, KPK_RS22650, 507522.6.2046_1.peg, 507522.6.2045_2.peg, KPK_RS20565, KPK_RS03605, KPK_RS07810, WP_012540844.1, WP_008806830.1, KPK_RS00550, KPK_RS24760, 507522.6.2044_46.peg, WP_012540489.1, KPK_RS11745, WP_041165352.1, WP_002908285.1, 507522.6.1813_18.peg, WP_012540395.1, KPK_RS22310, KPK_RS01540, 507522.6.4524_17.peg, KPK_RS25245, KPK_RS26065, KPK_RS25910, 507522.6.3807_32.peg, KPK_RS22640, WP_012542922.1, KPK_RS24295, WP_002910407.1, KPK_RS09915, WP_012540728.1, KPK_RS22185, WP_012542869.1, WP_012541053.1, KPK_RS07800, WP_004202179.1, KPK_RS01765, 507522.6.3447_40.peg, 507522.6.957_39.peg, 507522.6.1506_41.peg, 507522.6.3446_41.peg, 507522.6.4662_41.peg, 507522.6.5289_41.peg, WP_012542697.1, 507522.6.1505_42.peg, 507522.6.23_42.peg, 507522.6.3445_42.peg, 507522.6.3751_43.peg, 507522.6.3752_44.peg, 507522.6.3970_43.peg, 507522.6.3971_44.peg, 507522.6.949_42.peg, KPK_RS21160, KPK_RS07825, KPK_RS00875

Subsystem: Pentose phosphate pathway